1427374.3 (emmamglass/Bacterial_Pathogens_GENRE_Database): Fluorobenzoate degradation
Organism: Streptococcus agalactiae CNCTC 10/84
6 reactions and 1 gene.
The model file names no subsystems; reactions are grouped by the subsystem or pathway that their identifiers have in BiGG, VMH, KEGG or MetaCyc, so a group may be only a fragment of its pathway.
Gene identifiers with a prefix, such as sfd:USDA257_c54430, appear to be sequence matches in KEGG and can belong to other species.

1. 4-fluorobenzoate,NADH:oxygen oxidoreductase (1,2-hydroxylating), EC 1.14.12.10
   4-Fluorobenzoate + NADH + O2 + H+ <-> 4-Fluorocyclohexadiene-cis,cis-1,2-diol-1-carboxylate + NAD  (cytosol)
   Genes: sfd:USDA257_c54430

2. 2-fluorobenzoate,NADH:oxygen oxidoreductase (1,2-hydroxylating), EC 1.14.12.10
   2-Fluorobenzoate + NADH + O2 + H+ <-> 2-Fluorocyclohexadiene-cis,cis-1,2-diol-1-carboxylate + NAD  (cytosol)
   Genes: sfd:USDA257_c54430

3. 3-fluorobenzoate,NADH:oxygen oxidoreductase (1,2-hydroxylating), EC 1.14.12.10
   3-Fluorobenzoate + NADH + O2 + H+ <-> 3-Fluorocyclohexadiene-cis,cis-1,2-diol-1-carboxylate + NAD  (cytosol)
   Genes: sfd:USDA257_c54430

4. 2-fluorobenzoate,NADH:oxygen oxidoreductase (1,2-hydroxylating), EC 1.14.12.10
   NADH + O2 + H+ + 2-Fluorobenzoate <-> 6-Fluorocyclohexadiene-cis,cis-1,2-diol-1-carboxylate + NAD  (cytosol)
   Genes: sfd:USDA257_c54430

5. 3-fluorobenzoate,NADH:oxygen oxidoreductase (1,2-hydroxylating), EC 1.14.12.10
   NADH + O2 + H+ + 3-Fluorobenzoate <-> 5-Fluorocyclohexadiene-cis,cis-1,2-diol-1-carboxylate + NAD  (cytosol)
   Genes: sfd:USDA257_c54430

6. 5-keto-D-fructose reductase (NADP+), EC 1.1.1.124, 1.1.1.138, 1.1.1.14
   O-Acetyl-L-homoserine + Selenocysteine <-> Acetate + H+ + Selenocystathionine  (cytosol)